AGORA2 Escherichia coli MS 119 7: Glycerophospholipid metabolism (part 1 of 2)
Organism: Escherichia coli MS 119 7
204 reactions and 72 genes.

- 2-Acyl-1-(1-Alkenyl)-Sn-Glycero-3-Phosphate + H2O <-> 1-Alkenyl-2-acylglycerol + 2 H+ + phosphate in the cytosol. 2-Acyl-1-(1-alkenyl)-sn-glycero-3-phosphate hydrolase, encoded by WP_001336489.1.
- 1-Alkenyl-2-acylglycerol + CDPcholine <-> Choline plasmalogen + CMP + H+ in the cytosol. CDPcholine:1-alkenyl-2-acylglycerol cholinephosphotransferase, encoded by WP_001326708.1.
- 1-alkyl-sn-glycerol 3-phosphate(1-) + Acetyl-CoA + H+ <-> 2-Acetyl-1-alkyl-sn-glycero-3-phosphate + CoA in the cytosol. Acetyl-CoA:1-alkyl-sn-glycero-3-phosphate 2-O-acetyltransferase, encoded by HMPREF9346_RS09875 or WP_000989414.1.
- 14-methyl-hexa-decanoyl-ACP + CoA <-> acyl carrier protein + fa12coa,Anteiso-C17:0 CoA Anteisoheptadecanoyl-CoA in the cytosol. 14-methyl-hexa-decanoyl-ACP[acyl-carrier-protein] transferase (EC 2.3.1.180), encoded by HMPREF9346_RS19035.
- 2-methylbutanoyl-CoA(4-) + acyl carrier protein <-> 2-methylbutanoyl-ACP,2-methylbutyryl-ACP + CoA in the cytosol. 2-methylbutanoyl-CoA[acyl-carrier-protein] transferase (EC 2.3.1.180), encoded by HMPREF9346_RS19035.
- 12-methyl-tetra-decanoyl-ACP + CoA <-> acyl carrier protein + fa4coa,Anteiso-C15:0 CoA Anteisopentadecanoyl-CoA in the cytosol. 12-methyl-tetra-decanoyl-ACP[acyl-carrier-protein] transferase (EC 2.3.1.180), encoded by HMPREF9346_RS19035.
- acyl carrier protein + isobutyryl-CoA(4-) <-> 2-methylpropionyl-ACP,isobutyryl-ACP + CoA in the cytosol. 2-methylpropionyl-CoA[acyl-carrier-protein] transferase (EC 2.3.1.180), encoded by HMPREF9346_RS19035.
- 14-methyl-pentadecanoyl-ACP + CoA <-> acyl carrier protein + fa6coa,Iso-C16:0 CoA Isohexadecanoyl-CoA in the cytosol. 14-methyl-pentadecanoyl-ACP[acyl-carrier-protein] transferase (EC 2.3.1.180), encoded by HMPREF9346_RS19035.
- 15-methyl-hexa-decanoyl-ACP + CoA <-> acyl carrier protein + fa11coa, Iso-C17:0 CoA Isoheptadecanoyl-CoA in the cytosol. 15-methyl-hexa-decanoyl-ACP[acyl-carrier-protein] transferase (EC 2.3.1.180), encoded by HMPREF9346_RS19035.
- 13-methyl-tetra-decanoyl-ACP + CoA <-> acyl carrier protein + fa3coa,Iso-C15:0 CoA Isopentadecanoyl-CoA in the cytosol. 13-methyl-tetra-decanoyl-ACP[acyl-carrier-protein] transferase (EC 2.3.1.180), encoded by HMPREF9346_RS19035.
- 12-methyl-tridecanoyl-ACP + CoA <-> acyl carrier protein + fa1coa,Iso-C14:0 CoA Isotetradecanoyl-CoA in the cytosol. 12-methyl-tridecanoyl-ACP[acyl-carrier-protein] transferase (EC 2.3.1.180), encoded by HMPREF9346_RS19035.
- acyl carrier protein + Isovaleryl-CoA <-> 3-methylbutanoyl-ACP,isovaleryl-ACP + CoA in the cytosol. 3-methylbutanoyl-CoA[acyl-carrier-protein] transferase (EC 2.3.1.180), encoded by HMPREF9346_RS19035.
- CoA + Palmitoyl-ACP (n-C16:0ACP) <-> acyl carrier protein + Palmitoyl-CoA (n-C16:0CoA) in the cytosol. hexadecanoyl-ACP[acyl-carrier-protein] transferase (EC 2.3.1.180), encoded by HMPREF9346_RS19035.
- CoA + Octadecanoyl-ACP (n-C18:0ACP) <-> acyl carrier protein + Stearoyl-CoA (n-C18:0CoA) in the cytosol. stearyl-ACP[acyl-carrier-protein] transferase (EC 2.3.1.180), encoded by HMPREF9346_RS19035.
- CoA + Myristoyl-ACP (n-C14:0ACP) <-> acyl carrier protein + Tetradecanoyl-CoA (n-C14:0CoA) in the cytosol. tetradecanoyl-ACP[acyl-carrier-protein] transferase (EC 2.3.1.180), encoded by HMPREF9346_RS19035.
- 1-tetradecanoyl-sn-glycerol 3-phosphate + Tetradecanoyl-CoA (n-C14:0CoA) -> CoA + 1,2-ditetradecanoyl-sn-glycerol 3-phosphate in the cytosol. myristoyl-1-acylglycerol-3-phosphate O-acyltransferase (EC 2.3.1.51), encoded by HMPREF9346_RS16910 or WP_000965712.1.
- CTP + H+ + 1,2-ditetradecanoyl-sn-glycerol 3-phosphate -> CDP-1,2-ditetradecanoylglycerol + Diphosphate in the cytosol. CDP-diacylglycerol synthetase (n-C14:0) (EC 2.7.7.41), encoded by HMPREF9346_RS05960 or WP_000922446.1 or HMPREF9346_RS09590.
- CDP-1,2-ditetradecanoylglycerol + H2O -> CMP + 2 H+ + 1,2-ditetradecanoyl-sn-glycerol 3-phosphate in the cytosol. CDP-Diacylglycerol pyrophostatase (n-C14:0) (EC 3.6.1.26), encoded by HMPREF9346_RS07455.
- CDP-1,2-ditetradecanoylglycerol + Glycerol 3-phosphate -> CMP + H+ + Phosphatidylglycerophosphate (ditetradecanoyl, n-C14:0) in the cytosol. Phosphatidylglycerol synthase (n-C14:0) (EC 2.7.8.5), encoded by WP_001160187.1 or HMPREF9346_RS09585 or HMPREF9346_RS13810.
- H2O + Phosphatidylglycerophosphate (ditetradecanoyl, n-C14:0) -> Phosphatidylglycerol (ditetradecanoyl, n-C14:0) + phosphate in the cytosol. phosphatidylglycerol phosphate phosphatase (n-C14:0) (EC 3.1.3.27), encoded by (HMPREF9346_RS22520 or WP_000154044.1) or (HMPREF9346_RS12735 or WP_001256538.1).
- 2 Phosphatidylglycerol (ditetradecanoyl, n-C14:0) <-> cardiolipin (tetratetradecanoyl, n-C14:0) + Glycerol in the cytosol. myristoyl-cardiolipin synthase (EC 2.7.8.-), encoded by HMPREF9346_RS11090 or HMPREF9346_RS19725.
- 2 Phosphatidylglycerol (dihexadecanoyl, n-C16:0) <-> cardiolipin (tetrahexadecanoyl, n-C16:0) + Glycerol in the cytosol. palmitoyl-cardiolipin synthase (EC 2.7.8.-), encoded by HMPREF9346_RS11090 or HMPREF9346_RS19725.
- 2 Phosphatidylglycerol (dioctadecanoyl, n-C18:0) <-> cardiolipin (tetraoctadecanoyl, n-C18:0) + Glycerol in the cytosol. stearoyl-cardiolipin synthase (EC 2.7.8.-), encoded by HMPREF9346_RS11090 or HMPREF9346_RS19725.
- 2 Phosphatidylglycerol (12-methyl-tetradecanoyl, anteiso-C15) <-> cardiolipin (12-methyl-tetradecanoyl, anteiso-C15) + Glycerol in the cytosol. anteisopentadecanoyl-cardiolipin synthase (EC 2.7.8.-), encoded by HMPREF9346_RS19725 or HMPREF9346_RS11090.
- 2 Phosphatidylglycerol (14-methyl-hexadecanoyl, anteiso-C17) <-> cardiolipin (14-methyl-hexadecanoyl, anteiso-C17) + Glycerol in the cytosol. anteisoheptadecanoyl-cardiolipin synthase (EC 2.7.8.-), encoded by HMPREF9346_RS11090 or HMPREF9346_RS19725.
- 2 Phosphatidylglycerol (12-methyltridecanoyl, iso-C14) <-> cardiolipin (12-methyl-tridecanoyl, iso-C14) + Glycerol in the cytosol. isotetradecanoyl-cardiolipin synthase (EC 2.7.8.-), encoded by HMPREF9346_RS19725 or HMPREF9346_RS11090.
- 2 Phosphatidylglycerol (13-methyltetradecanoyl, iso-C15) <-> cardiolipin (13-methyl-tetradecanoyl, iso-C15) + Glycerol in the cytosol. isopentadecanoyl-cardiolipin synthase (EC 2.7.8.-), encoded by HMPREF9346_RS19725 or HMPREF9346_RS11090.
- 2 Phosphatidylglycerol (14-methylpentadecanoyl, iso-C16) <-> cardiolipin (14-methyl-pentadecanoyl, iso-C16) + Glycerol in the cytosol. isohexadecanoyl-cardiolipin synthase (EC 2.7.8.-), encoded by HMPREF9346_RS11090 or HMPREF9346_RS19725.
- 2 Phosphatidylglycerol (15-methyl-hexadecanoyl, iso-C17) <-> cardiolipin (15-methyl-hexadecanoyl, iso-C17) + Glycerol in the cytosol. isoheptadecanoyl-cardiolipin synthase (EC 2.7.8.-), encoded by HMPREF9346_RS11090 or HMPREF9346_RS19725.
- Glycerol + NAD+ -> glycerone + H+ + NADH in the cytosol. Glycerol dehydrogenase (EC 1.1.1.6), encoded by (WP_000374004.1 or HMPREF9346_RS04945 or HMPREF9346_RS10310) or (HMPREF9346_RS10310 or WP_000374004.1 or HMPREF9346_RS04945).
- ATP + Glycerol -> ADP + Glycerol 3-phosphate + H+ in the cytosol. Glycerol Kinase (EC 2.7.1.30), encoded by WP_000136788.1 or HMPREF9346_RS01970.
- Dodecanoyl-ACP (n-C12:0ACP) + Glycerol 3-phosphate -> 1-acyl-sn-glycerol 3-phosphate(2-) + acyl carrier protein in the cytosol. glycerol-3-phosphate acyltransferase (C12:0) (EC 2.3.1.15), encoded by (HMPREF9346_RS08180 or WP_001272796.1) or (HMPREF9346_RS16690 and HMPREF9346_RS19025).
- 1-acyl-sn-glycerol 3-phosphate(2-) + Dodecanoyl-ACP (n-C12:0ACP) -> acyl carrier protein + 1,2-didodecanoyl-sn-glycerol 3-phosphate in the cytosol. 1-tetradecanoyl-sn-glycerol 3-phosphate O-acyltransferase (n-C12:0) (EC 2.3.1.51), encoded by HMPREF9346_RS16910 or WP_000965712.1.
- CTP + H+ + 1,2-didodecanoyl-sn-glycerol 3-phosphate -> CDP-1,2-didodecanoylglycerol + Diphosphate in the cytosol. CDP-diacylglycerol synthetase (n-C12:0) (EC 2.7.7.41), encoded by HMPREF9346_RS09590 or WP_000922446.1 or HMPREF9346_RS05960.
- CDP-1,2-didodecanoylglycerol + H2O -> CMP + 2 H+ + 1,2-didodecanoyl-sn-glycerol 3-phosphate in the cytosol. CDP-Diacylglycerol pyrophostatase (n-C12:0) (EC 3.6.1.26), encoded by HMPREF9346_RS07455.
- CDP-1,2-didodecanoylglycerol + Glycerol 3-phosphate -> CMP + H+ + Phosphatidylglycerophosphate (didodecanoyl, n-C12:0) in the cytosol. Phosphatidylglycerol synthase (n-C12:0) (EC 2.7.8.5), encoded by WP_001160187.1 or HMPREF9346_RS09585 or HMPREF9346_RS13810.
- H2O + Phosphatidylglycerophosphate (didodecanoyl, n-C12:0) -> Phosphatidylglycerol (didodecanoyl, n-C12:0) + phosphate in the cytosol. phosphatidylglycerol phosphate phosphatase (n-C14:0) (EC 3.1.3.27), encoded by (HMPREF9346_RS22520 or WP_000154044.1) or (HMPREF9346_RS12735 or WP_001256538.1).
- CDP-1,2-didodecanoylglycerol + L-serine -> CMP + H+ + phosphatidylserine (didodecanoyl, n-C12:0) in the cytosol. Phosphatidylserine syntase (n-C12:0) (EC 2.7.8.8), encoded by HMPREF9346_RS20815.
- H+ + phosphatidylserine (didodecanoyl, n-C12:0) -> CO2 + phosphatidylethanolamine (didodecanoyl, n-C12:0) in the cytosol. Phosphatidylserine decarboxylase (n-C12:0) (EC 4.1.1.65), encoded by HMPREF9346_RS18470.
- 1-acyl-sn-glycerol 3-phosphate(2-) + H2O -> laurate + Glycerol 3-phosphate + H+ in the cytosol. Lysophospholipase L1 (2-acylglycerophosphotidate, n-C12:0) (EC 3.1.1.5), encoded by HMPREF9346_RS09165 or WP_000487654.1.
- Glycerol 3-phosphate + Myristoyl-ACP (n-C14:0ACP) -> 1-tetradecanoyl-sn-glycerol 3-phosphate + acyl carrier protein in the cytosol. glycerol-3-phosphate acyltransferase (C14:0) (EC 2.3.1.15), encoded by (WP_001272796.1 or HMPREF9346_RS08180) or (HMPREF9346_RS16690 and HMPREF9346_RS19025).
- 1-tetradecanoyl-sn-glycerol 3-phosphate + Myristoyl-ACP (n-C14:0ACP) -> acyl carrier protein + 1,2-ditetradecanoyl-sn-glycerol 3-phosphate in the cytosol. 1-tetradecanoyl-sn-glycerol 3-phosphate O-acyltransferase (n-C14:0) (EC 2.3.1.51), encoded by HMPREF9346_RS16910 or WP_000965712.1.
- 1-tetradecanoyl-sn-glycerol 3-phosphate + H2O -> Glycerol 3-phosphate + H+ + tetradecanoate (n-C14:0) in the cytosol. Lysophospholipase L1 (2-acylglycerophosphotidate, n-C14:0) (EC 3.1.1.5), encoded by WP_000487654.1 or HMPREF9346_RS09165.
- Glycerol 3-phosphate + cis-tetradec-7-enoyl-[acyl-carrier protein] (n-C14:1) -> 1-tetradec-7-enoyl-sn-glycerol 3-phosphate + acyl carrier protein in the cytosol. glycerol-3-phosphate acyltransferase (C14:1) (EC 2.3.1.15), encoded by (WP_001272796.1 or HMPREF9346_RS08180) or (HMPREF9346_RS16690 and HMPREF9346_RS19025).
- 1-tetradec-7-enoyl-sn-glycerol 3-phosphate + cis-tetradec-7-enoyl-[acyl-carrier protein] (n-C14:1) -> acyl carrier protein + 1,2-ditetradec-7-enoyl-sn-glycerol 3-phosphate in the cytosol. 1-tetradec-7-enoyl-sn-glycerol 3-phosphate O-acyltransferase (n-C14:1) (EC 2.3.1.51), encoded by WP_000965712.1 or HMPREF9346_RS16910.
- CTP + H+ + 1,2-ditetradec-7-enoyl-sn-glycerol 3-phosphate -> CDP-1,2-ditetradec-7-enoylglycerol + Diphosphate in the cytosol. CDP-diacylglycerol synthetase (n-C14:1) (EC 2.7.7.41), encoded by HMPREF9346_RS09590 or HMPREF9346_RS05960 or WP_000922446.1.
- CDP-1,2-ditetradec-7-enoylglycerol + H2O -> CMP + 2 H+ + 1,2-ditetradec-7-enoyl-sn-glycerol 3-phosphate in the cytosol. CDP-Diacylglycerol pyrophostatase (n-C14:1) (EC 3.6.1.26), encoded by HMPREF9346_RS07455.
- CDP-1,2-ditetradec-7-enoylglycerol + Glycerol 3-phosphate -> CMP + H+ + Phosphatidylglycerophosphate (ditetradec-7-enoyl, n-C14:1) in the cytosol. Phosphatidylglycerol synthase (n-C14:1) (EC 2.7.8.5), encoded by HMPREF9346_RS13810 or WP_001160187.1 or HMPREF9346_RS09585.
- H2O + Phosphatidylglycerophosphate (ditetradec-7-enoyl, n-C14:1) -> Phosphatidylglycerol (ditetradec-7-enoyl, n-C14:1) + phosphate in the cytosol. phosphatidylglycerol phosphate phosphatase (n-C14:1) (EC 3.1.3.27), encoded by (WP_000154044.1 or HMPREF9346_RS22520) or (WP_001256538.1 or HMPREF9346_RS12735).
- CDP-1,2-ditetradec-7-enoylglycerol + L-serine -> CMP + H+ + phosphatidylserine (ditetradec-7-enoyl, n-C14:1) in the cytosol. Phosphatidylserine syntase (n-C14:1) (EC 2.7.8.8), encoded by HMPREF9346_RS20815.
- H+ + phosphatidylserine (ditetradec-7-enoyl, n-C14:1) -> CO2 + phosphatidylethanolamine (ditetradec-7-enoyl, n-C14:1) in the cytosol. Phosphatidylserine decarboxylase (n-C14:1) (EC 4.1.1.65), encoded by HMPREF9346_RS18470.
- 1-tetradec-7-enoyl-sn-glycerol 3-phosphate + H2O -> Glycerol 3-phosphate + H+ + tetradecenoate (n-C14:1) in the cytosol. Lysophospholipase L1 (2-acylglycerophosphotidate, n-C14:1) (EC 3.1.1.5), encoded by WP_000487654.1 or HMPREF9346_RS09165.
- Glycerol 3-phosphate + Palmitoyl-ACP (n-C16:0ACP) -> 1-hexadecanoyl-sn-glycerol 3-phosphate + acyl carrier protein in the cytosol. glycerol-3-phosphate acyltransferase (C16:0) (EC 2.3.1.15), encoded by (HMPREF9346_RS08180 or WP_001272796.1) or (HMPREF9346_RS16690 and HMPREF9346_RS19025).
- 1-hexadecanoyl-sn-glycerol 3-phosphate + Palmitoyl-CoA (n-C16:0CoA) -> CoA + 1,2-dihexadecanoyl-sn-glycerol 3-phosphate in the cytosol. palmitoyl-1-acylglycerol-3-phosphate O-acyltransferase (EC 2.3.1.51), encoded by WP_000965712.1 or HMPREF9346_RS16910.
- CTP + H+ + 1,2-dihexadecanoyl-sn-glycerol 3-phosphate -> CDP-1,2-dihexadecanoylglycerol + Diphosphate in the cytosol. CDP-diacylglycerol synthetase (n-C16:0) (EC 2.7.7.41), encoded by HMPREF9346_RS05960 or WP_000922446.1 or HMPREF9346_RS09590.
- CDP-1,2-dihexadecanoylglycerol + H2O -> CMP + 2 H+ + 1,2-dihexadecanoyl-sn-glycerol 3-phosphate in the cytosol. CDP-Diacylglycerol pyrophostatase (n-C16:0) (EC 3.6.1.26), encoded by HMPREF9346_RS07455.
- CDP-1,2-dihexadecanoylglycerol + Glycerol 3-phosphate -> CMP + H+ + Phosphatidylglycerophosphate (dihexadecanoyl, n-C16:0) in the cytosol. Phosphatidylglycerol synthase (n-C16:0) (EC 2.7.8.5), encoded by HMPREF9346_RS13810 or WP_001160187.1 or HMPREF9346_RS09585.
- H2O + Phosphatidylglycerophosphate (dihexadecanoyl, n-C16:0) -> Phosphatidylglycerol (dihexadecanoyl, n-C16:0) + phosphate in the cytosol. phosphatidylglycerol phosphate phosphatase (n-C16:0) (EC 3.1.3.27), encoded by (WP_000154044.1 or HMPREF9346_RS22520) or (WP_001256538.1 or HMPREF9346_RS12735).
- CDP-1,2-dihexadecanoylglycerol + L-serine -> CMP + H+ + phosphatidylserine (dihexadecanoyl, n-C16:0) in the cytosol. Phosphatidylserine syntase (n-C16:0) (EC 2.7.8.8), encoded by HMPREF9346_RS20815.
- H+ + phosphatidylserine (dihexadecanoyl, n-C16:0) -> CO2 + phosphatidylethanolamine (dihexadecanoyl, n-C16:0) in the cytosol. Phosphatidylserine decarboxylase (n-C16:0) (EC 4.1.1.65), encoded by HMPREF9346_RS18470.
- 1-hexadecanoyl-sn-glycerol 3-phosphate + Palmitoyl-ACP (n-C16:0ACP) -> acyl carrier protein + 1,2-dihexadecanoyl-sn-glycerol 3-phosphate in the cytosol. 1-hexadecanoyl-sn-glycerol 3-phosphate O-acyltransferase (n-C16:0) (EC 2.3.1.51), encoded by WP_000965712.1 or HMPREF9346_RS16910.
- 1-hexadecanoyl-sn-glycerol 3-phosphate + H2O -> Glycerol 3-phosphate + H+ + Hexadecanoate (n-C16:0) in the cytosol. Lysophospholipase L1 (2-acylglycerophosphotidate, n-C16:0) (EC 3.1.1.5), encoded by HMPREF9346_RS09165 or WP_000487654.1.
- Glycerol 3-phosphate + cis-hexadec-9-enoyl-[acyl-carrier protein] (n-C16:1) -> 1-hexadec-9-enoyl-sn-glycerol 3-phosphate + acyl carrier protein in the cytosol. glycerol-3-phosphate acyltransferase (C16:1) (EC 2.3.1.15), encoded by (WP_001272796.1 or HMPREF9346_RS08180) or (HMPREF9346_RS16690 and HMPREF9346_RS19025).
- 1-hexadec-9-enoyl-sn-glycerol 3-phosphate + cis-hexadec-9-enoyl-[acyl-carrier protein] (n-C16:1) -> acyl carrier protein + 1,2-dihexadec-9-enoyl-sn-glycerol 3-phosphate in the cytosol. 1-hexadec-7-enoyl-sn-glycerol 3-phosphate O-acyltransferase (n-C16:1) (EC 2.3.1.51), encoded by HMPREF9346_RS16910 or WP_000965712.1.
- CTP + H+ + 1,2-dihexadec-9-enoyl-sn-glycerol 3-phosphate -> CDP-1,2-dihexadec-9-enoylglycerol + Diphosphate in the cytosol. CDP-diacylglycerol synthetase (n-C16:1) (EC 2.7.7.41), encoded by HMPREF9346_RS05960 or WP_000922446.1 or HMPREF9346_RS09590.
- CDP-1,2-dihexadec-9-enoylglycerol + H2O -> CMP + 2 H+ + 1,2-dihexadec-9-enoyl-sn-glycerol 3-phosphate in the cytosol. CDP-Diacylglycerol pyrophostatase (n-C16:1) (EC 3.6.1.26), encoded by HMPREF9346_RS07455.
- CDP-1,2-dihexadec-9-enoylglycerol + Glycerol 3-phosphate -> CMP + H+ + Phosphatidylglycerophosphate (dihexadec-9-enoyl, n-C16:1) in the cytosol. Phosphatidylglycerol synthase (n-C16:1) (EC 2.7.8.5), encoded by HMPREF9346_RS09585 or WP_001160187.1 or HMPREF9346_RS13810.
- H2O + Phosphatidylglycerophosphate (dihexadec-9-enoyl, n-C16:1) -> Phosphatidylglycerol (dihexadec-9-enoyl, n-C16:1) + phosphate in the cytosol. phosphatidylglycerol phosphate phosphatase (n-C16:1) (EC 3.1.3.27), encoded by (HMPREF9346_RS22520 or WP_000154044.1) or (HMPREF9346_RS12735 or WP_001256538.1).
- CDP-1,2-dihexadec-9-enoylglycerol + L-serine -> CMP + H+ + phosphatidylserine (dihexadec-9-enoyl, n-C16:1) in the cytosol. Phosphatidylserine syntase (n-C16:1) (EC 2.7.8.8), encoded by HMPREF9346_RS20815.
- H+ + phosphatidylserine (dihexadec-9-enoyl, n-C16:1) -> CO2 + phosphatidylethanolamine (dihexadec-9enoyl, n-C16:1) in the cytosol. Phosphatidylserine decarboxylase (n-C16:1) (EC 4.1.1.65), encoded by HMPREF9346_RS18470.
- 1-hexadec-9-enoyl-sn-glycerol 3-phosphate + H2O -> Glycerol 3-phosphate + H+ + Hexadecenoate (n-C16:1) in the cytosol. Lysophospholipase L1 (2-acylglycerophosphotidate, n-C16:1) (EC 3.1.1.5), encoded by HMPREF9346_RS09165 or WP_000487654.1.
- Glycerol 3-phosphate + Octadecanoyl-ACP (n-C18:0ACP) -> 1-octadecanoyl-sn-glycerol 3-phosphate + acyl carrier protein in the cytosol. glycerol-3-phosphate acyltransferase (C18:0) (EC 2.3.1.15), encoded by (WP_001272796.1 or HMPREF9346_RS08180) or (HMPREF9346_RS16690 and HMPREF9346_RS19025).
- 1-octadecanoyl-sn-glycerol 3-phosphate + Stearoyl-CoA (n-C18:0CoA) -> CoA + 1,2-dioctadecanoyl-sn-glycerol 3-phosphate in the cytosol. stearoyl-1-acylglycerol-3-phosphate O-acyltransferase (EC 2.3.1.51), encoded by HMPREF9346_RS16910 or WP_000965712.1.
- CTP + H+ + 1,2-dioctadecanoyl-sn-glycerol 3-phosphate -> CDP-1,2-dioctadecanoylglycerol + Diphosphate in the cytosol. CDP-diacylglycerol synthetase (n-C18:0) (EC 2.7.7.41), encoded by HMPREF9346_RS09590 or HMPREF9346_RS05960 or WP_000922446.1.
- CDP-1,2-dioctadecanoylglycerol + H2O -> CMP + 2 H+ + 1,2-dioctadecanoyl-sn-glycerol 3-phosphate in the cytosol. CDP-Diacylglycerol pyrophostatase (n-C18:0) (EC 3.6.1.26), encoded by HMPREF9346_RS07455.
- CDP-1,2-dioctadecanoylglycerol + Glycerol 3-phosphate -> CMP + H+ + Phosphatidylglycerophosphate (dioctadecanoyl, n-C18:0) in the cytosol. Phosphatidylglycerol synthase (n-C18:0) (EC 2.7.8.5), encoded by HMPREF9346_RS09585 or WP_001160187.1 or HMPREF9346_RS13810.
- H2O + Phosphatidylglycerophosphate (dioctadecanoyl, n-C18:0) -> Phosphatidylglycerol (dioctadecanoyl, n-C18:0) + phosphate in the cytosol. phosphatidylglycerol phosphate phosphatase (n-C18:0) (EC 3.1.3.27), encoded by (WP_000154044.1 or HMPREF9346_RS22520) or (HMPREF9346_RS12735 or WP_001256538.1).
- CDP-1,2-dioctadecanoylglycerol + L-serine -> CMP + H+ + phosphatidylserine (dioctadecanoyl, n-C18:0) in the cytosol. Phosphatidylserine syntase (n-C18:0) (EC 2.7.8.8), encoded by HMPREF9346_RS20815.
- H+ + phosphatidylserine (dioctadecanoyl, n-C18:0) -> CO2 + phosphatidylethanolamine (dioctadecanoyl, n-C18:0) in the cytosol. Phosphatidylserine decarboxylase (n-C18:0) (EC 4.1.1.65), encoded by HMPREF9346_RS18470.
- 1-octadecanoyl-sn-glycerol 3-phosphate + Octadecanoyl-ACP (n-C18:0ACP) -> acyl carrier protein + 1,2-dioctadecanoyl-sn-glycerol 3-phosphate in the cytosol. 1-octadecanoyl-sn-glycerol 3-phosphate O-acyltransferase (n-C18:0) (EC 2.3.1.51), encoded by HMPREF9346_RS16910 or WP_000965712.1.
- 1-octadecanoyl-sn-glycerol 3-phosphate + H2O -> Glycerol 3-phosphate + H+ + octadecanoate (n-C18:0) in the cytosol. Lysophospholipase L1 (2-acylglycerophosphotidate, n-C18:0) (EC 3.1.1.5), encoded by HMPREF9346_RS09165 or WP_000487654.1.
- Glycerol 3-phosphate + cis-octadec-11-enoyl-[acyl-carrier protein] (n-C18:1) -> 1-octadec-11-enoyl-sn-glycerol 3-phosphate + acyl carrier protein in the cytosol. glycerol-3-phosphate acyltransferase (C18:1) (EC 2.3.1.15), encoded by (HMPREF9346_RS08180 or WP_001272796.1) or (HMPREF9346_RS19025 and HMPREF9346_RS16690).
- 1-octadec-11-enoyl-sn-glycerol 3-phosphate + cis-octadec-11-enoyl-[acyl-carrier protein] (n-C18:1) -> acyl carrier protein + 1,2-dioctadec-11-enoyl-sn-glycerol 3-phosphate in the cytosol. 1-octadec-7-enoyl-sn-glycerol 3-phosphate O-acyltransferase (n-C18:1) (EC 2.3.1.51), encoded by HMPREF9346_RS16910 or WP_000965712.1.
- CTP + H+ + 1,2-dioctadec-11-enoyl-sn-glycerol 3-phosphate -> CDP-1,2-dioctadec-11-enoylglycerol + Diphosphate in the cytosol. CDP-diacylglycerol synthetase (n-C18:1) (EC 2.7.7.41), encoded by HMPREF9346_RS05960 or WP_000922446.1 or HMPREF9346_RS09590.
- CDP-1,2-dioctadec-11-enoylglycerol + H2O -> CMP + 2 H+ + 1,2-dioctadec-11-enoyl-sn-glycerol 3-phosphate in the cytosol. CDP-Diacylglycerol pyrophostatase (n-C18:1) (EC 3.6.1.26), encoded by HMPREF9346_RS07455.
- CDP-1,2-dioctadec-11-enoylglycerol + Glycerol 3-phosphate -> CMP + H+ + Phosphatidylglycerophosphate (dioctadec-11-enoyl, n-C18:1) in the cytosol. Phosphatidylglycerol synthase (n-C18:1) (EC 2.7.8.5), encoded by HMPREF9346_RS13810 or WP_001160187.1 or HMPREF9346_RS09585.
- H2O + Phosphatidylglycerophosphate (dioctadec-11-enoyl, n-C18:1) -> Phosphatidylglycerol (dioctadec-11-enoyl, n-C18:1) + phosphate in the cytosol. phosphatidylglycerol phosphate phosphatase (n-C18:1) (EC 3.1.3.27), encoded by (HMPREF9346_RS22520 or WP_000154044.1) or (HMPREF9346_RS12735 or WP_001256538.1).
- CDP-1,2-dioctadec-11-enoylglycerol + L-serine -> CMP + H+ + phosphatidylserine (dioctadec-11-enoyl, n-C18:1) in the cytosol. Phosphatidylserine syntase (n-C18:1) (EC 2.7.8.8), encoded by HMPREF9346_RS20815.
- H+ + phosphatidylserine (dioctadec-11-enoyl, n-C18:1) -> CO2 + phosphatidylethanolamine (dioctadec-11-enoyl, n-C18:1) in the cytosol. Phosphatidylserine decarboxylase (n-C18:1) (EC 4.1.1.65), encoded by HMPREF9346_RS18470.
- 1-octadec-11-enoyl-sn-glycerol 3-phosphate + H2O -> Glycerol 3-phosphate + H+ + octadecenoate (n-C18:1) in the cytosol. Lysophospholipase L1 (2-acylglycerophosphotidate, n-C18:1) (EC 3.1.1.5), encoded by HMPREF9346_RS09165 or WP_000487654.1.
- fa4coa,Anteiso-C15:0 CoA Anteisopentadecanoyl-CoA + Glycerol 3-phosphate + H+ -> 1-anteisopentadecanoyl-sn-glycerol 3-phosphate (12-methyl-tetradecanoyl, anteiso-C15) + CoA in the cytosol. anteisopentadecanoyl-glycerol-3-phosphate O-acyltransferase (EC 2.3.1.15), encoded by (WP_001272796.1 or HMPREF9346_RS08180) or (HMPREF9346_RS19025 and HMPREF9346_RS16690).
- 1-anteisopentadecanoyl-sn-glycerol 3-phosphate (12-methyl-tetradecanoyl, anteiso-C15) + fa4coa,Anteiso-C15:0 CoA Anteisopentadecanoyl-CoA -> CoA + H+ + 1,2-dianteisopentadecanoyl-sn-glycerol 3-phosphate (12-methyl-tetradecanoyl, anteiso-C15) in the cytosol. anteisopentadecanoyl-1-acylglycerol-3-phosphate O-acyltransferase (EC 2.3.1.51), encoded by WP_000965712.1 or HMPREF9346_RS16910.
- CTP + H+ + 1,2-dianteisopentadecanoyl-sn-glycerol 3-phosphate (12-methyl-tetradecanoyl, anteiso-C15) -> CDP-1,2-dianteisopentadecanoylglycerol (12-methyl-tetradecanoyl, anteiso-C15) + Diphosphate in the cytosol. anteisopentadecanoyl-phosphatidate cytidylyltransferase (EC 2.7.7.41), encoded by HMPREF9346_RS09590 or WP_000922446.1 or HMPREF9346_RS05960.
- CDP-1,2-dianteisopentadecanoylglycerol (12-methyl-tetradecanoyl, anteiso-C15) + Glycerol 3-phosphate -> CMP + H+ + Phosphatidylglycerophosphate (12-methyl-tetradecanoyl, anteiso-C15) in the cytosol. anteisopentadecanoyl-CDPdiacylglycerolsn-glycerol-3-phosphate 3-phosphatidyltransferase (EC 2.7.8.5), encoded by HMPREF9346_RS13810 or WP_001160187.1 or HMPREF9346_RS09585.
- H2O + Phosphatidylglycerophosphate (12-methyl-tetradecanoyl, anteiso-C15) -> Phosphatidylglycerol (12-methyl-tetradecanoyl, anteiso-C15) + phosphate in the cytosol. anteisopentadecanoyl-Phosphatidylglycerophosphate phosphohydrolase (EC 3.1.3.27), encoded by (WP_000154044.1 or HMPREF9346_RS22520) or (WP_001256538.1 or HMPREF9346_RS12735).
- CDP-1,2-dianteisopentadecanoylglycerol (12-methyl-tetradecanoyl, anteiso-C15) + L-serine -> CMP + H+ + Phosphatidylserine (12-methyl-tetradecanoyl, anteiso-C15) in the cytosol. anteisopentadecanoyl-CDPdiacylglycerol-serine O-phosphatidyltransferase (EC 2.7.8.8), encoded by HMPREF9346_RS20815.
- H+ + Phosphatidylserine (12-methyl-tetradecanoyl, anteiso-C15) -> CO2 + Phosphatidylethanolamine (12-methyl-tetradecanoyl, anteiso-C15) in the cytosol. anteisopentadecanoyl-phosphatidylserine decarboxylase (EC 4.1.1.65), encoded by HMPREF9346_RS18470.
- fa12coa,Anteiso-C17:0 CoA Anteisoheptadecanoyl-CoA + Glycerol 3-phosphate -> 1-anteisoheptadecanoyl-sn-glycerol 3-phosphate (14-methyl-hexadecanoyl, anteiso-C17) + CoA in the cytosol. anteisoheptadecanoyl-glycerol-3-phosphate O-acyltransferase (EC 2.3.1.15), encoded by (WP_001272796.1 or HMPREF9346_RS08180) or (HMPREF9346_RS16690 and HMPREF9346_RS19025).
- 1-anteisoheptadecanoyl-sn-glycerol 3-phosphate (14-methyl-hexadecanoyl, anteiso-C17) + fa12coa,Anteiso-C17:0 CoA Anteisoheptadecanoyl-CoA -> CoA + 1,2-dianteisoheptadecanoyl-sn-glycerol 3-phosphate (14-methyl-hexadecanoyl, anteiso-C17) in the cytosol. anteisoheptadecanoyl-1-acylglycerol-3-phosphate O-acyltransferase (EC 2.3.1.51), encoded by WP_000965712.1 or HMPREF9346_RS16910.
- CTP + H+ + 1,2-dianteisoheptadecanoyl-sn-glycerol 3-phosphate (14-methyl-hexadecanoyl, anteiso-C17) -> CDP-1,2-dianteisoheptadecanoylglycerol (14-methyl-hexadecanoyl, anteiso-C17) + Diphosphate in the cytosol. anteisoheptadecanoyl-phosphatidate cytidylyltransferase (EC 2.7.7.41), encoded by HMPREF9346_RS05960 or WP_000922446.1 or HMPREF9346_RS09590.
- CDP-1,2-dianteisoheptadecanoylglycerol (14-methyl-hexadecanoyl, anteiso-C17) + Glycerol 3-phosphate -> CMP + H+ + Phosphatidylglycerophosphate (14-methyl-hexadecanoyl, anteiso-C17) in the cytosol. anteisoheptadecanoyl-CDPdiacylglycerolsn-glycerol-3-phosphate 3-phosphatidyltransferase (EC 2.7.8.5), encoded by HMPREF9346_RS13810 or HMPREF9346_RS09585 or WP_001160187.1.
- H2O + Phosphatidylglycerophosphate (14-methyl-hexadecanoyl, anteiso-C17) -> Phosphatidylglycerol (14-methyl-hexadecanoyl, anteiso-C17) + phosphate in the cytosol. anteisoheptadecanoyl-Phosphatidylglycerophosphate phosphohydrolase (EC 3.1.3.27), encoded by (WP_000154044.1 or HMPREF9346_RS22520) or (WP_001256538.1 or HMPREF9346_RS12735).
- CDP-1,2-dianteisoheptadecanoylglycerol (14-methyl-hexadecanoyl, anteiso-C17) + L-serine -> CMP + H+ + Phosphatidylserine (14-methyl-hexadecanoyl, anteiso-C17) in the cytosol. anteisoheptadecanoyl-CDPdiacylglycerol-serine O-phosphatidyltransferase (EC 2.7.8.8), encoded by HMPREF9346_RS20815.